Vitamin B6 metabolism in Escherichia coli 174900
Subsystem of AGORA2 Escherichia coli 174900, a genome-scale metabolic model of Escherichia coli 174900, version 2.01. It holds 15 reactions and 19 genes.

- D-Erythrose 4-phosphate + H2O + NAD+ <=> 4-Phospho-D-erythronate + 2 H+ + NADH in the cytosol. Erythrose 4-phosphate dehydrogenase (EC 1.2.1.72), encoded by 1116003.3.1754.peg.
- 4-Phospho-D-erythronate + NAD+ <=> H+ + NADH + 2-Oxo-3-hydroxy-4-phosphobutanoate in the cytosol. Erythronate 4-phosphate (4per) dehydrogenase (EC 1.1.1.290), encoded by 1116003.3.2699_3.peg.
- L-glutamate + 2-Oxo-3-hydroxy-4-phosphobutanoate <=> 2-Oxoglutarate + O-Phospho-4-hydroxy-L-threonine in the cytosol. O-Phospho-4-hydroxy-L-threonine:2-oxoglutarate aminotransferase (EC 2.6.1.52), encoded by 1116003.3.1180.peg.
- H2O + O-Phospho-4-hydroxy-L-threonine => 4-Hydroxy-L-threonine + phosphate in the cytosol. 4-Hydroxy-L-threonine synthase (EC 4.2.3.1), encoded by WP_000781063.1 or EC174900_RS01345.
- NAD+ + O-Phospho-4-hydroxy-L-threonine <=> 2-Amino-3-oxo-4-phosphonooxybutyrate + H+ + NADH in the cytosol. NAD-dependent threonine 4-phosphate dehydrogenase (EC 1.1.1.262), encoded by 1116003.3.305_6.peg.
- 2-Amino-3-oxo-4-phosphonooxybutyrate + H+ => 3-Amino-2-oxopropyl phosphate + CO2 in the cytosol. 4-hydroxythreonine-4-phosphate dehydrogenase (EC 1.1.1.262), encoded by WP_000241282.1 or EC174900_RS01595.
- 3-Amino-2-oxopropyl phosphate + 1-deoxy-D-xylulose 5-phosphate => 2 H2O + H+ + Pyridoxine 5-phosphate + phosphate in the cytosol. pyridoxine 5-phosphate synthase (EC 2.6.99.2), encoded by 1116003.3.2975.peg.
- O2 + Pyridoxine 5-phosphate => Hydrogen peroxide + Pyridoxal 5-phosphate in the cytosol. Pyridoxine 5-Phosphate Oxidase (EC 1.4.3.5), encoded by 1116003.3.1996.peg.
- H2O + Pyridoxal 5-phosphate => phosphate + Pyridoxal in the cytosol. Pyridoxal 5-Phosphate Phosphatase (EC 3.1.3.74), encoded by 1116003.3.2782_16.peg.
- ATP + Pyridoxal => ADP + H+ + Pyridoxal 5-phosphate in the cytosol. Pyridoxal Kinase (EC 2.7.1.35), encoded by 1116003.3.1994_11.peg or 1116003.3.2832_11.peg.
- NAD+ + Pyridoxine 5-phosphate => H+ + NADH + Pyridoxal 5-phosphate in the cytosol. pyridoxine 5-phosphate oxidase (anaerboic (EC 1.4.3.5), no gene assigned.
- NAD+ + O-Phospho-4-hydroxy-L-threonine <=> 3-Amino-2-oxopropyl phosphate + CO2 + NADH in the cytosol. 4-(phosphonooxy)threonine:NAD oxidoreductase, encoded by WP_000241282.1 or EC174900_RS01595.
- ATP + Pyridoxamine => ADP + H+ + Pyridoxamine 5-phosphate in the cytosol. Pyridoxamine Kinase (EC 2.7.1.35), encoded by (EC174900_RS10230 or WP_000789751.1 or EC174900_RS14595) or (EC174900_RS01340 or WP_000241660.1).
- H2O + O2 + Pyridoxamine 5-phosphate => Hydrogen peroxide + Ammonium + Pyridoxal 5-phosphate in the cytosol. Pyridoxamine 5-Phosphate Oxidase (EC 1.4.3.5), encoded by EC174900_RS10240.
- ATP + Pyridoxine => ADP + H+ + Pyridoxine 5-phosphate in the cytosol. Pyridoxine Kinase (EC 2.7.1.35), encoded by (WP_000789751.1 or EC174900_RS10230 or EC174900_RS14595) or (EC174900_RS01340 or WP_000241660.1).

Genes: WP_000781063.1, EC174900_RS01345, WP_000241282.1, EC174900_RS01595, 1116003.3.1754.peg, 1116003.3.1180.peg, 1116003.3.1996.peg, 1116003.3.2975.peg, 1116003.3.2699_3.peg, 1116003.3.305_6.peg, EC174900_RS10240, EC174900_RS10230, WP_000789751.1, EC174900_RS14595, EC174900_RS01340, WP_000241660.1, 1116003.3.1994_11.peg, 1116003.3.2832_11.peg, 1116003.3.2782_16.peg